skm_prot (Jeanne-Got/conquests): Cholesterol metabolism
Organism: an organism or community that the file does not name
25 reactions and 14 genes.
The model file names no subsystems; reactions are grouped by the subsystem or pathway that their identifiers have in BiGG, VMH, KEGG or MetaCyc, so a group may be only a fragment of its pathway.

reaction | equation | compartment | EC | gene rule | PMID
DMATTx: dimethylallyltranstransferase | prenyl diphosphate(3-) + isopentenyl diphosphate(3-) -> geranyl diphosphate(3-) + diphosphate(3-) | peroxisome | 2.5.1.1 | HGNC:3631 | -
GRTTx: geranyltranstransferase | geranyl diphosphate(3-) + isopentenyl diphosphate(3-) -> 2-trans,6-trans-farnesyl diphosphate(3-) + diphosphate(3-) | peroxisome | 2.5.1.10 | HGNC:3631 | -
HMGLm: hydroxymethylglutaryl-CoA lyase | (3S)-3-hydroxy-3-methylglutaryl-CoA -> acetoacetate + acetyl-CoA(4-) | mitochondrion | 4.1.3.4 | HGNC:21359 or HGNC:5005 | -
HMGLx: hydroxymethylglutaryl-CoA lyase | (3S)-3-hydroxy-3-methylglutaryl-CoA -> acetoacetate + acetyl-CoA(4-) | peroxisome | 4.1.3.4 | HGNC:5005 | -
r0463: (S)-3-Hydroxy-3-methylglutaryl-CoA acetoacetyl-CoA-lyase (CoA-acetylating) Synthesis and degradation of ketone bodies / Valine, leucine and isoleucine degradation / Butanoate metabolism EC:2.3.3.10 | coenzyme A(4-) + H+ + (3S)-3-hydroxy-3-methylglutaryl-CoA <-> acetoacetyl-CoA(4-) + acetyl-CoA(4-) + H2O | peroxisome | 2.3.3.10 | HGNC:5007 | -
r0170: Farnesyl-diphosphate:farnesyl-diphosphate farnesyltransferase Biosynthesis of steroids EC:2.5.1.21 | 2 2-trans,6-trans-farnesyl diphosphate(3-) <-> presqualene diphosphate(3-) + diphosphate(3-) | endoplasmic reticulum | - | HGNC:3629 | -
r0575: Presqualene diphosphate:farnesyl-diphosphate farnesyltransferase Biosynthesis of steroids EC:2.5.1.21 | presqualene diphosphate(3-) + H+ + NADPH(4-) <-> NADP(3-) + diphosphate(3-) + squalene | endoplasmic reticulum | - | HGNC:3629 | -
C3STDH1Pr: C-3 sterol dehydrogenase (4-methylzymosterol) | 4beta-methylzymosterol-4alpha-carboxylic acid + NADP(3-) -> 3-dehydro-4-methylzymosterol + CO2 + H+ + NADPH(4-) | endoplasmic reticulum | - | HGNC:13398 | -
C4STMO2r: C-4 methyl sterol oxidase | 3-dehydro-4-methylzymosterol + NAD(1-) + dioxygen -> CO2 + H+ + NADH(2-) + zymosterol intermediate 2 | endoplasmic reticulum | - | HGNC:10545 or HGNC:13398 | -
C3STKR2r: C-3 sterol keto reductase (zymosterol) | H+ + NADPH(4-) + zymosterol intermediate 2 -> NADP(3-) + zymosterol | endoplasmic reticulum | - | HGNC:5213 | -
r0783: lanosterol D24-reductase Biosynthesis of steroids EC:1.3.1.72 | 5alpha-cholest-7-en-3beta-ol + NADP(3-) <-> 5alpha-cholesta-7,24-dien-3beta-ol + H+ + NADPH(4-) | endoplasmic reticulum | 1.3.1.72 | HGNC:2859 | -
DHCR242r: 24-dehydrocholesterol reductase [Precursor] | 5alpha-cholesta-7,24-dien-3beta-ol + FADH2(2-) -> FAD + 5alpha-cholest-7-en-3beta-ol | endoplasmic reticulum | - | HGNC:2651 or HGNC:2859 | -
LSTO2r: Lathosterol oxidase | H+ + 5alpha-cholest-7-en-3beta-ol + NADPH(4-) + dioxygen -> cholesta-5,7-dien-3beta-ol + 2 H2O + NADP(3-) | endoplasmic reticulum | 1.14.21.6 | HGNC:10547 or HGNC:2651 | -
DHCR72r: 7-dehydrocholesterol reductase | cholesta-5,7-dien-3beta-ol + H+ + NADPH(4-) -> cholesterol + NADP(3-) | endoplasmic reticulum | 1.3.1.21 | HGNC:2860 | -
r1380: delta24-sterol reductase Biosynthesis of steroids EC:1.3.1.72 | H+ + NADPH(4-) + zymosterol <-> NADP(3-) + 5alpha-cholest-8-en-3beta-ol | endoplasmic reticulum | 1.3.1.72 | HGNC:2859 | -
EBP2r: 3-beta-hydroxysteroid-delta(8),delta(7)-isomerase | 5alpha-cholest-8-en-3beta-ol -> 5alpha-cholest-7-en-3beta-ol | endoplasmic reticulum | 5.3.3.5 | HGNC:3133 | -
LSTO1r: Lathosterol oxidase | 5alpha-cholesta-7,24-dien-3beta-ol + H+ + NADPH(4-) + dioxygen -> 7-dehydrodesmosterol + 2 H2O + NADP(3-) | endoplasmic reticulum | - | HGNC:10547 | -
DHCR71r: 7-dehydrocholesterol reductase | 7-dehydrodesmosterol + H+ + NADPH(4-) -> desmosterol + NADP(3-) | endoplasmic reticulum | 1.3.1.21 | HGNC:2860 | -
DHCR243r: 24-dehydrocholesterol reductase [Precursor] | desmosterol + FADH2(2-) -> cholesterol + FAD | endoplasmic reticulum | - | HGNC:2859 | -
C4STMO1r: C-4 sterol methyl oxidase (4,4-dimethylzymosterol) | 14-demethyllanosterol + 3 H+ + 3 NADPH(4-) + 3 dioxygen -> 4beta-methylzymosterol-4alpha-carboxylic acid + 4 H2O + 3 NADP(3-) | endoplasmic reticulum | - | HGNC:10545 | -
C3STDH1r: C-3 sterol dehydrogenase (4-methylzymosterol) | 4beta-methylzymosterol-4alpha-carboxylic acid + NAD(1-) -> 3-dehydro-4-methylzymosterol + CO2 + H+ + NADH(2-) | endoplasmic reticulum | 5.3.3.1 | HGNC:13398 | -
SQLEr: Squalene epoxidase, endoplasmic reticular (NADP) | H+ + NADPH(4-) + dioxygen + squalene -> (S)-2,3-epoxysqualene + H2O + NADP(3-) | endoplasmic reticulum | 1.14.13.132, 1.14.14.17, 1.14.99.7 | HGNC:11279 | -
SQLSr: Squalene synthase | 2 2-trans,6-trans-farnesyl diphosphate(3-) + H+ + NADPH(4-) -> NADP(3-) + 2 diphosphate(3-) + squalene | endoplasmic reticulum | 2.5.1.21 | HGNC:3629 | -
DHCR241r: 24-dehydrocholesterol reductase [Precursor] | FADH2(2-) + zymosterol -> FAD + 5alpha-cholest-8-en-3beta-ol | endoplasmic reticulum | - | HGNC:2859 | -
EBP1r: 3-beta-hydroxysteroid-delta(8),delta(7)-isomerase | zymosterol -> 5alpha-cholesta-7,24-dien-3beta-ol | endoplasmic reticulum | 5.3.3.5 | HGNC:3133 | -

Genes: HGNC:13398, HGNC:5213, HGNC:10545, HGNC:2859, HGNC:2651, HGNC:2860, HGNC:3631, HGNC:3133, HGNC:21359, HGNC:5005, HGNC:10547, HGNC:11279, HGNC:3629, HGNC:5007